Novobiocin biosynthesis - Staphylococcus aureus subsp. aureus USA300_FPR3757 (CA-MRSA)
KEGG pathway saa00401
Organism: Staphylococcus aureus subsp. aureus USA300_FPR3757 (CA-MRSA) (Prokaryotes > Bacteria > Bacilli > Staphylococcus)
Genes are placed on KEGG's reference pathway by orthology. The organism may not use every step.
Class: Metabolism > Biosynthesis of other secondary metabolites

Reactions:
* L-Tyrosine <=> 3-(4-Hydroxyphenyl)pyruvate. L-Tyrosine + 2-Oxoglutarate <=> 3-(4-Hydroxyphenyl)pyruvate + L-Glutamate (R00734, EC 2.6.1.9). Catalysed by histidinol-phosphate aminotransferase: hisC (SAUSA300_0708), hisC (SAUSA300_2610).
* Prephenate => 3-(4-Hydroxyphenyl)pyruvate. Prephenate + NAD+ <=> 3-(4-Hydroxyphenyl)pyruvate + CO2 + NADH + H+ (R01728, EC 1.3.1.12). Catalysed by prephenate dehydrogenase: SAUSA300_1260.
